Lysine metabolism in Homo sapiens
Subsystem of blankName (saracardoso/Metabolic_Models), a genome-scale metabolic model of Homo sapiens. It holds 37 reactions and 46 genes.

- 2-oxoadipate + CoA + NAD+ => CO2 + glutaryl-CoA + NADH in the mitochondria. MAR04239 (EC 1.2.4.2), encoded by DLD and OGDH and DLST. PMID 10676873. Rhea 30796, 30795; KEGG R01933; MetaNetX MNXR94818.
- FAD + glutaryl-CoA => FADH2 + Trans-Delta-2-Glutaryl Coenzyme A in the mitochondria. Acyl Coenzyme A Dehydrogenase for Glutaryl Coenzyme A, Forming Trans-Delta-2-Glutaryl Coenzyme A, no gene assigned. PMID 16573641, 18348873, 16111821.
- H2O + Trans-Delta-2-Glutaryl Coenzyme A => 3-Hydroxy-Glutaryl Coenzyme A in the mitochondria. Acyl Coenzyme A Dehydrogenase for Glutaryl Coenzyme A, Forming 3-Hydroxy-Glutaryl Coenzyme A, no gene assigned. PMID 16573641, 18348873, 16111821.
- H2O + 3-Hydroxy-Glutaryl Coenzyme A => CoA + H+ + 3-Hydroxy-Glutarate in the mitochondria. Formation of 3-Hydroxy-Glutarate, no gene assigned. PMID 16573641, 18348873, 16111821.
- FAD + glutaryl-CoA => FADH2 + Glutaconyl Coenzyme A in the mitochondria. Formation of Glutaconyl Coenzyme A, no gene assigned. PMID 16573641, 18348873, 16111821, 15922108. Closed in the default model.
- H2O + Glutaconyl Coenzyme A => CoA + H+ + Glutaconate in the mitochondria. Formation of Glutaconic Acid, no gene assigned. PMID 16573641, 18348873, 16111821, 15922108. Closed in the default model.
- 2-oxoadipate + glutamate <=> AKG + L-2-aminoadipate in the cytosol. MAR04596 (EC 2.6.1.39), encoded by AADAT. PMID 8087205. KEGG R01939; MetaNetX MNXR95160.
- AKG + N6,N6,N6-trimethyl-L-lysine + O2 => 3-hydroxy-N6,N6,N6-trimethyl-L-lysine + CO2 + succinate in the cytosol. MAR06979 (EC 1.14.11.8), encoded by TMLHE. KEGG R03451; MetaNetX MNXR108181.
- 3-hydroxy-N6,N6,N6-trimethyl-L-lysine + H+ => 4-trimethylammoniobutanal + glycine in the cytosol. MAR06980 (EC 2.1.2.1), encoded by SHMT2. MetaNetX MNXR100143.
- 4-trimethylammoniobutanal + H2O + NAD+ => gamma-butyrobetaine + 2 H+ + NADH in the cytosol. MAR06981 (EC 1.2.1.47), encoded by ALDH9A1. KEGG R03283; MetaNetX MNXR108074.
- AKG + gamma-butyrobetaine + O2 => CO2 + L-carnitine + succinate in the cytosol. MAR06982 (EC 1.4.11.1), encoded by BBOX1. KEGG R02397; MetaNetX MNXR96215. Closed in the default model.
- 2-oxoadipate + H+ + lipoamide => CO2 + S-glutaryldihydrolipoamide in the mitochondria. MAR04599 (EC 1.2.4.2), encoded by OGDH or DHTKD1 or OGDHL. PMID 10676873. KEGG R01940; MetaNetX MNXR102246, MNXR107241.
- CoA + S-glutaryldihydrolipoamide => dihydrolipoamide + glutaryl-CoA in the mitochondria. MAR06415 (EC 2.3.1.61), encoded by DLST. PMID 9620315. KEGG R02571; MetaNetX MNXR100213, MNXR107586.
- 1-piperideine-6-carboxylate + H+ + H2O => 2-aminoadipate 6-semialdehyde in the cytosol. MAR04740 (EC 1.14.17.1), no gene assigned. PMID 3443096, 3443096, 7759508, 7759508, 9763470, 3443096, 7759508, 3443096, 9763470, 7759508, 3443096, 9763470, 7759508, 9763470, 3443096, 9763470, 7759508, 3443096, 3443096, 9763470, 7759508, 9763470, 7759508, 3443096, 9763470, 7759508, 3443096, 9763470, 7759508, 9763470. KEGG R02317; MetaNetX MNXR95152. Closed in the default model.
- 2-aminoadipate 6-semialdehyde + H2O + NAD+ => 2 H+ + L-2-aminoadipate + NADH in the cytosol. MAR04737 (EC 1.2.1.31), encoded by ALDH7A1. PMID 2160277. KEGG R03102; MetaNetX MNXR95158.
- H2O + lysine + O2 => 6-amino-2-oxohexanoate + H+ + H2O2 + NH3 in the peroxisome. MAR08017, no gene assigned. KEGG R00447; MetaNetX MNXR101262.
- 6-amino-2-oxohexanoate => delta1-piperideine-2-carboxylate + H2O in the peroxisome. MAR08018, no gene assigned. KEGG R04175; MetaNetX MNXR95853.
- delta1-piperideine-2-carboxylate + H+ + NADH => L-pipecolate + NAD+ in the peroxisome. MAR08019, no gene assigned. KEGG R02201; MetaNetX MNXR94712.
- L-pipecolate + O2 => 1-piperideine-6-carboxylate + H+ + H2O2 in the peroxisome. MAR08021 (EC 1.5.3.1, 1.5.3.7), encoded by PIPOX. KEGG R02204; MetaNetX MNXR101132. Closed in the default model.
- [protein]-L-lysine + SAM => H+ + histone-N6-methyl-L-lysine + SAH in the nucleus. MAR08025 (EC 2.1.1.43), encoded by (KMT2C and KMT2B) or (KMT2C and KMT2D) or KMT2E or SETD1A or SUV39H1 or DOT1L or EZH2 or EZH1 or NSD2 or KMT5B or ASH1L or KMT2A or KMT5C or SETDB2 or SETD1B or SETDB1 or SETD7 or NSD3 or SUV39H2 or NSD1 or SETMAR or EHMT1 or SETD2 or KMT5A or EHMT2. MetaNetX MNXR101259.
- histone-N6-methyl-L-lysine + SAM => [protein]-N6,N6-dimethyl-L-lysine + H+ + SAH in the nucleus. MAR08026 (EC 2.1.1.43), encoded by (KMT2C and KMT2B) or (KMT2C and KMT2D) or KMT2E or SETD1A or SUV39H1 or DOT1L or EZH2 or EZH1 or NSD2 or KMT5B or ASH1L or KMT2A or KMT5C or SETDB2 or SETD1B or SETDB1 or SETD7 or NSD3 or SUV39H2 or NSD1 or SETMAR or EHMT1 or SETD2 or KMT5A or EHMT2. MetaNetX MNXR101260.
- [protein]-N6,N6-dimethyl-L-lysine + SAM => [protein]-N6,N6,N6-trimethyl-L-lysine + H+ + SAH in the nucleus. MAR08027 (EC 2.1.1.43), encoded by (KMT2C and KMT2B) or (KMT2C and KMT2D) or KMT2E or SETD1A or SUV39H1 or DOT1L or EZH2 or EZH1 or NSD2 or KMT5B or ASH1L or KMT2A or KMT5C or SETDB2 or SETD1B or SETDB1 or SETD7 or NSD3 or SUV39H2 or NSD1 or SETMAR or EHMT1 or SETD2 or KMT5A or EHMT2. KEGG R04867; MetaNetX MNXR101261.
- [protein]-N6,N6,N6-trimethyl-L-lysine + H2O => H+ + N6,N6,N6-trimethyl-L-lysine + [protein] in the endoplasmic reticulum. MAR08029 (EC 3.4.21.89, 3.4.-.-), encoded by SPCS1 and SPCS2 and SPCS3 and SEC11A and SEC11C. MetaNetX MNXR103039.
- 2-oxoadipate + H+ + NADH => NAD+ + 2-Hydroxyadipic Acid in the cytosol. Hydroxylation of 2-Oxoadipate (EC 1.1.1.172), no gene assigned. PMID 21962087. Closed in the default model.
- H2O + Acetyl-L-Lysine => acetate + lysine in the cytosol. Hydrolysis of Acetyl-Lysine (EC 3.5.1.17), no gene assigned. PMID 21962087. Closed in the default model.
- [protein] + lysine => [protein]-L-lysine + H2O in the cytosol. MAR06974, no gene assigned.
- [protein]-L-lysine + SAM => [protein]-N6-methyl-L-lysine + H+ + SAH in the cytosol. MAR06975 (EC 2.1.1.43), encoded by (KMT2C and KMT2B) or (KMT2C and KMT2D) or KMT2E or SETD1A or SUV39H1 or DOT1L or NSD2 or KMT5B or ASH1L or KMT2A or KMT5C or SETDB2 or SETD1B or SETDB1 or SETD7 or NSD3 or SUV39H2 or NSD1 or SETMAR or EHMT1 or SETD2 or KMT5A or SMYD3 or EHMT2. KEGG R03875; MetaNetX MNXR108494.
- [protein]-N6-methyl-L-lysine + SAM => [protein]-N6,N6-dimethyl-L-lysine + H+ + SAH in the cytosol. MAR06976 (EC 2.1.1.43), encoded by (KMT2C and KMT2B) or (KMT2C and KMT2D) or KMT2E or SETD1A or SUV39H1 or DOT1L or NSD2 or KMT5B or ASH1L or KMT2A or KMT5C or SETDB2 or SETD1B or SETDB1 or SETD7 or NSD3 or SUV39H2 or NSD1 or SETMAR or EHMT1 or SETD2 or KMT5A or SMYD3 or EHMT2. KEGG R04866; MetaNetX MNXR109175.
- [protein]-N6,N6-dimethyl-L-lysine + SAM => [protein]-N6,N6,N6-trimethyl-L-lysine + H+ + SAH in the cytosol. MAR06977 (EC 2.1.1.43), encoded by (KMT2C and KMT2B) or (KMT2C and KMT2D) or KMT2E or SETD1A or SUV39H1 or DOT1L or NSD2 or KMT5B or ASH1L or KMT2A or KMT5C or SETDB2 or SETD1B or SETDB1 or SETD7 or NSD3 or SUV39H2 or NSD1 or SETMAR or EHMT1 or SETD2 or KMT5A or SMYD3 or EHMT2. KEGG R04867; MetaNetX MNXR109176.
- [protein]-N6,N6,N6-trimethyl-L-lysine + H2O => [protein] + H+ + N6,N6,N6-trimethyl-L-lysine in the cytosol. MAR06978 (EC 3.4.21.89, 3.4.-.-), encoded by SPCS1 and SPCS2 and SPCS3 and SEC11A and SEC11C. KEGG R04313; MetaNetX MNXR108803.
- carbamoyl-phosphate + lysine <=> H+ + Pi + Homocitrulline in the cytosol. Formation of Homocitrulline (EC 2.1.3.8), no gene assigned. PMID 21962087.
- acetyl-CoA + lysine => CoA + H+ + Acetyl-L-Lysine in the mitochondria. Acetylation of Lysine, no gene assigned. PMID 21962087. Closed in the default model.
- AKG + H+ + lysine + NADPH => H2O + NADP+ + saccharopine in the mitochondria. MAR04288 (EC 1.5.1.8), encoded by AASS. KEGG R00716; MetaNetX MNXR104238. Closed in the default model.
- H2O + NAD+ + saccharopine => 2-aminoadipate 6-semialdehyde + glutamate + H+ + NADH in the mitochondria. MAR04667 (EC 1.5.1.9), encoded by AASS or SCCPDH. PMID 235294, 4774398. KEGG R02313; MetaNetX MNXR105347. Closed in the default model.
- 2-aminoadipate 6-semialdehyde + H2O + NAD+ => 2 H+ + L-2-aminoadipate + NADH in the mitochondria. MAR04739 (EC 1.2.1.31), encoded by ALDH7A1. KEGG R03102; MetaNetX MNXR95158. Closed in the default model.
- 2-oxoadipate + glutamate => AKG + L-2-aminoadipate in the mitochondria. MAR04597 (EC 2.6.1.39), encoded by AADAT. PMID 8087205. KEGG R01939; MetaNetX MNXR95160. Closed in the default model.
- H2O + NADP+ + saccharopine => 2-aminoadipate 6-semialdehyde + glutamate + H+ + NADPH in the mitochondria. MAR04668 (EC 1.5.1.10), encoded by AASS. PMID 2117549. KEGG R02315; MetaNetX MNXR104236. Closed in the default model.